Glutathione metabolism in Streptococcus parasanguinis
Subsystem of Streptococcus_parasanguinis (ChildrenGutMicrobialGEMs), a genome-scale metabolic model of Streptococcus parasanguinis. It holds 5 reactions.

- H2O + Cys-Gly ⇌ L-Cysteine + Glycine in the cytosol. membrane alanyl aminopeptidase (EC 3.4.11.1), no gene assigned.
- ATP + Glycine + gamma-Glutamylcysteine → H+ + ADP + Phosphate + GSH in the cytosol. gamma-L-Glutamyl-L-cysteine:glycine ligase (ADP-forming) (EC 6.3.2.3), no gene assigned.
- NADP + 2 GSH ⇌ H+ + NADPH + Oxidized glutathione in the cytosol. glutathione:NADP+ oxidoreductase (EC 1.6.4.2), no gene assigned.
- ATP + L-Cysteine + L-Glutamate → H+ + ADP + Phosphate + gamma-Glutamylcysteine in the cytosol. L-Glutamate:L-cysteine gamma-ligase (ADP-forming) (EC 6.3.2.2), no gene assigned.
- L-Glutamate + Cys-Gly → H2O + GSH in the cytosol. glutathione hydralase (periplasmic) (EC 2.3.2.2), encoded by unknown gene.